Cardiolipin Biosynthesis CL(10:0(3-OH)/16:1(9Z)/10:0(3-OH)/16:1(9Z)) (SMP0676844)

Organism: Shewanella denitrificans (strain OS217 / ATCC BAA-1090 / DSM 15013)
Category: Metabolite Pathway / Metabolic
Propagated by homology from SMP0641356

Summary
Phospholipids are membrane components in E. coli. The major phospholipids of E. coli are phosphatidylethanolamine, phosphatidylglycerol, and cardiolipin. All phospholipids contain sn-glycerol-3-phosphate esterified with fatty acids at the sn-1 and sn-2 positions. The reaction starts from a glycerone phosphate (dihydroxyacetone phosphate) produced in glycolysis. The glycerone phosphate is transformed into an sn-glycerol 3-phosphate (glycerol 3 phosphate) by NADPH-driven glycerol-3-phosphate dehydrogenase. sn-Glycerol 3-phosphate is transformed to a 1-acyl-sn-glycerol 3-phosphate (lysophosphatidic acid). This can be achieved by an sn-glycerol-3-phosphate acyltransferase that interacts either with a long-chain acyl-CoA or with an acyl-[acp]. The 1-acyl-sn-glycerol 3-phosphate is transformed into a 1,2-diacyl-sn-glycerol 3-phosphate (phosphatidic acid) through a 1-acylglycerol-3-phosphate O-acyltransferase. This compound is then converted into a CPD-diacylglycerol through a CTP phosphatidate cytididyltransferase. CPD-diacylglycerol can be transformed either into an L-1-phosphatidylserine or an L-1-phosphatidylglycerol-phosphate through a phosphatidylserine synthase or a phosphatidylglycerophosphate synthase, respectively. The L-1-phosphatidylserine transforms into L-1-phosphatidylethanolamine through a phosphatidylserine decarboxylase. On the other hand, L-1-phosphatidylglycerol-phosphate gets transformed into an L-1-phosphatidyl-glycerol through a phosphatidylglycerophosphatase. These 2 products combine to produce a cardiolipin and an ethanolamine. The L-1 phosphatidyl-glycerol can also interact with cardiolipin synthase resulting in a glycerol and a cardiolipin.